One subsystem of output_orthofinder_from_IAI1 (PaulineGHG/aucomana), a genome-scale metabolic model of an organism or community that the file does not name: 3 reactions and 4 genes.

- chorismate <-> prephenate in the cytosol. fused chorismate mutase P; prephenate dehydratase, encoded by (CP000802_1_2747) or (CP000802_1_2746).
- prephenate + NAD+ -> 3-(4-hydroxyphenyl)pyruvate + CO2 + NADH in the cytosol. fused chorismate mutase T; prephenate dehydrogenase, encoded by CP000802_1_2747.
- L-tyrosine + 2-oxoglutarate <-> 3-(4-hydroxyphenyl)pyruvate + L-glutamate in the cytosol. aspartate aminotransferase, PLP-dependent, encoded by (CP000802_1_4294) or (CP000802_1_1032).

Subsystem: L-tyrosine biosynthesis I